De Novo Triacylglycerol Biosynthesis TG(14:0/18:2(9Z,12Z)/20:4(5Z,8Z,11Z,14Z)) (SMP0072865, PW073881)

Organism: Bos taurus
Category: Metabolite Pathway / Metabolic
Propagated by homology from SMP0016616

Summary:
A triglyceride (TG, triacylglycerol, TAG, or triacylglyceride) is an ester derived from glycerol and three fatty acids. Triglycerides are the main constituents of body fat in humans and other animals, as well as vegetable fat. They are also present in the blood to enable the bidirectional transference of adipose fat and blood glucose from the liver, and are a major component of human skin oils (Wikipedia). De novo biosynthesis of triglycerides is also known as the phosphatidic acid pathway, and it is mainly associated with the liver and adipose tissue. All membrane-localized enzymes are coloured dark green in the image. First, dihydroxyacetone phosphate (or glycerone phosphate) from glycolysis is used by the cytosolic enzyme glycerol-3-phosphate dehydrogenase [NAD(+)] to synthesize sn-glycerol 3-phosphate. Second, the mitochondrial outer membrane enzyme glycerol-3-phosphate acyltransferase esterifies an acyl-group to the sn-1 position of sn-glycerol 3-phosphate to form 1-acyl-sn-glycerol 3-phosphate (lysophosphatidic acid or LPA). The next three steps are localized to the endoplasmic reticulum membrane. The enzyme 1-acyl-sn-glycerol-3-phosphate acyltransferase converts LPA into phosphatidic acid (1,2-diacyl-sn-glycerol 3-phosphate) by esterifying an acyl-group to the sn-2 position of the glycerol backbone. Next, magnesium-dependent phosphatidate phosphatase catalyzes the conversion of phosphatidic acid into diacylglycerol. Last, the enzyme diacylglycerol O-acyltransferase synthesizes triacylglycerol from diacylglycerol and a fatty acyl-CoA.

Proteins:
Glycerol-3-phosphate dehydrogenase [NAD(+)], cytoplasmic (GPD1, Q5EA88); Dihydroxyacetone phosphate acyltransferase (GNPAT, A4IF87); Lipin 1 (LPIN1, E1BPE8); Diacylglycerol O-acyltransferase 1 (DGAT1, Q8MK44); 1-acyl-sn-glycerol-3-phosphate acyltransferase alpha (AGPAT1, Q95JH2)

Metabolites:
Arachidonyl-CoA; Coenzyme A; DG(14:0/18:2(9Z,12Z)/0:0); Dihydroxyacetone phosphate; Glycerol 3-phosphate; Hydrogen Ion; LPA(14:0/0:0); Linoleoyl-CoA; NAD; NADH; PA(14:0/18:2(9Z,12Z)); Phosphate; TG(14:0/18:2(9Z,12Z)/20:4(5Z,8Z,11Z,14Z)); Tetradecanoyl-CoA; Water

Reactions and transport:
1. NADH + Dihydroxyacetone phosphate + Hydrogen Ion => NAD + Glycerol 3-phosphate; catalyst: Glycerol-3-phosphate dehydrogenase [NAD(+)], cytoplasmic (GPD1)
2. Tetradecanoyl-CoA + Glycerol 3-phosphate => Coenzyme A + LPA(14:0/0:0); catalyst: Dihydroxyacetone phosphate acyltransferase (GNPAT)
3. Transport: LPA(14:0/0:0) [Mitochondrial Outer Membrane] => LPA(14:0/0:0) [Endoplasmic Reticulum Membrane]
4. Linoleoyl-CoA + LPA(14:0/0:0) => Coenzyme A + PA(14:0/18:2(9Z,12Z)); catalyst: 1-acyl-sn-glycerol-3-phosphate acyltransferase alpha (AGPAT1)
5. Water + PA(14:0/18:2(9Z,12Z)) => DG(14:0/18:2(9Z,12Z)/0:0) + Phosphate; catalyst: Lipin 1 (LPIN1)
6. Arachidonyl-CoA + DG(14:0/18:2(9Z,12Z)/0:0) => Coenzyme A + TG(14:0/18:2(9Z,12Z)/20:4(5Z,8Z,11Z,14Z)); catalyst: Diacylglycerol O-acyltransferase 1 (DGAT1)

Linked pathways:
Glycolysis via Dihydroxyacetone phosphate

References:
PMID 8944226, PMID 16305752, PMID 11860120, PMID 19393038, PMID 11827942, PMID 12077321